One subsystem of reduced_model_S18 (LewisLabUCSD/iCHO3K), a genome-scale metabolic model of an organism or community that the file does not name: 25 reactions and 38 genes.

1. acyl-CoA dehydrogenase (2-methylbutanoyl-CoA), mitochondrial, EC 1.3.99.3
   FAD + 2-methylbutanoyl-coa → FADH2 + trans-2-methylbut-2-enoyl-coa  (mitochondrion)
   Genes: Acadsb

2. 2-Methylprop-2-enoyl-CoA (2-Methylbut-2-enoyl-CoA), mitochondrial, EC 4.2.1.17
   h2o + trans-2-methylbut-2-enoyl-coa ⇌ (s)-3-hydroxy-2-methylbutyryl-coa  (mitochondrion)
   Genes: Echs1 or (Hadha and Hadhb) or Ehhadh

3. 3-hydroxyacyl-CoA dehydrogenase (2-Methylacetoacetyl-CoA), mitochondrial, EC 1.1.1.178, 1.1.1.35
   NAD+ + (s)-3-hydroxy-2-methylbutyryl-coa ⇌ H+ + NADH + 2-methyl-3-acetoacetyl-coa  (mitochondrion)
   Genes: Hsd17b10 or Ehhadh or Hadh

4. acetyl-CoA C-acetyltransferase, mitochondrial, EC 2.3.1.16, 2.3.1.9
   CoA + 2-methyl-3-acetoacetyl-coa ⇌ acetyl-coa + propanoyl-coa  (mitochondrion)
   Genes: Acat1

5. (S)-2-Methylbutanoyl Coenzyme A:Acceptor 2, 3-Oxidoreductase Valine, Leucine And Isoleucine Degradation
   ubiquinone-10 + 2-methylbutanoyl-coa ⇌ ubiquinol-10 + trans-2-methylbut-2-enoyl-coa  (mitochondrion)
   Genes: (Acadm and Acadsb) or (Acadsb and Acads)

6. isoleucine transaminase, EC 2.6.1.42
   2-oxoglutarate + l-isoleucine ⇌ l-glutamate(1-) + (s)-3-methyl-2-oxopentanoate  (cytosol)
   Genes: Bcat1

7. leucine transaminase, EC 2.6.1.42, 2.6.1.6, 2.6.1.67
   2-oxoglutarate + l-leucine ⇌ l-glutamate(1-) + 4-methyl-2-oxopentanoate  (cytosol)
   Genes: Bcat1

8. valine transaminase, EC 2.6.1.42, 2.6.1.6
   2-oxoglutarate + l-valine ⇌ l-glutamate(1-) + 3-methyl-2-oxobutanoate  (cytosol)
   Genes: Bcat1

9. isoleucine transaminase, mitochondrial, EC 2.6.1.42
   2-oxoglutarate + l-isoleucine ⇌ l-glutamate(1-) + (s)-3-methyl-2-oxopentanoate  (mitochondrion)
   Genes: Bcat2

10. 2-oxoisovalerate dehydrogenase (acylating; 4-methyl-2-oxopentaoate), mitochondrial, EC 1.2.1, 1.2.1.25
   CoA + NAD+ + 4-methyl-2-oxopentanoate → NADH + co2 + isovaleryl-coa  (mitochondrion)
   Genes: (LOC100759869 and Bckdhb and Bckdha and Dld) or (Bckdha and Bckdhb and LOC100759869 and LOC100774281)

11. 3-Methylbutanoyl Coenzyme A: (Acceptor) 2, 3-Oxidoreductase Valine, Leucine And Isoleucine Degradation
   ubiquinone-10 + isovaleryl-coa ⇌ ubiquinol-10 + 3-methylbut-2-enoyl-coa  (mitochondrion)
   Genes: Acadm or Ivd

12. methylcrotonoyl-CoA carboxylase, mitochondrial, EC 6.4.1.4
   atp c10h12n5o13p3 + bicarbonate + 3-methylbut-2-enoyl-coa → H+ + adp c10h12n5o10p2 + phosphate + 3-methylglutaconyl-coa  (mitochondrion)
   Genes: Mccc1 and Mccc2

13. methylglutaconyl-CoA hydratase (reversible), mitochondrial, EC 4.2.1.18
   h2o + 3-methylglutaconyl-coa ⇌ hydroxymethylglutaryl coa c27h39n7o20p3s  (mitochondrion)
   Genes: Auh

14. 2-oxoisovalerate dehydrogenase (acylating; 3-methyl-2-oxobutanoate), mitochondrial, EC 1.2.1.25
   CoA + NAD+ + 3-methyl-2-oxobutanoate → NADH + co2 + isobutyryl-coa  (mitochondrion)
   Genes: (LOC100759869 and Bckdhb and Bckdha and Dld) or (Bckdha and Bckdhb and LOC100759869 and LOC100774281)

15. acyl-CoA dehydrogenase (isobutyryl-CoA), mitochondrial, EC 1.3.8, 1.3.99.3
   FAD + isobutyryl-coa → FADH2 + 2-methylprop-2-enoyl-coa  (mitochondrion)
   Genes: Acadsb

16. 3-hydroxyacyl-CoA dehydratase (3-hydroxyisobutyryl-CoA) (mitochondria), EC 4.2.1.17
   h2o + 2-methylprop-2-enoyl-coa ⇌ (s)-3-hydroxyisobutyryl-coa  (mitochondrion)
   Genes: Echs1 or (Hadha and Hadhb) or Ehhadh

17. 3-hydroxyisobutyryl-CoA hydrolase, mitochondrial, EC 3.1.2.4
   h2o + (s)-3-hydroxyisobutyryl-coa → CoA + H+ + 3-hydroxy-2-methylpropanoate  (mitochondrion)
   Genes: Hibch

18. 3-hydroxyisobutyrate dehydrogenase, mitochondrial, EC 1.1.1.31
   NAD+ + 3-hydroxy-2-methylpropanoate ⇌ H+ + NADH + 2-methyl-3-oxopropanoate  (mitochondrion)
   Genes: Hibadh

19. malonate-semialdehyde dehydrogenase (acetylating), mitochondrial, EC 1.2.1.18
   CoA + NAD+ + 2-methyl-3-oxopropanoate → H+ + NADH + (r)-methylmalonyl-coa(5-)  (mitochondrion)
   Genes: Aldh6a1

20. methylmalonyl-CoA epimerase/racemase, EC 5.1.99.1
   (r)-methylmalonyl-coa(5-) ⇌ (s)-methylmalonyl-coa(5-)  (mitochondrion)
   Genes: Mcee

21. Methylmalonyl-CoA decarboxylase, mitochondrial, EC 4.1.1.41, 4.1.1.9
   H+ + (s)-methylmalonyl-coa(5-) → co2 + propanoyl-coa  (mitochondrion)
   Genes: Mlycd

22. (S)-Methylmalonyl-CoA hydrolase, EC 3.1.2.17
   h2o + (s)-methylmalonyl-coa(5-) → CoA + H+ + methylmalonate  (mitochondrion)
   Genes: Acsf3 or Acsf2

23. (S)-Methylmalonate semialdehyde:NAD+ oxidoreductase, mitochondrial, EC 1.2.1.3
   h2o + NAD+ + 2-methyl-3-oxopropanoate ⇌ 2 H+ + NADH + methylmalonate  (mitochondrion)
   Genes: Aldh7a1 or Aldh2 or LOC100757658 or Aldh9a1 or Aldh1b1

24. methylmalonyl-CoA mutase, EC 5.4.99.2
   (r)-methylmalonyl-coa(5-) ⇌ succinyl-coa  (mitochondrion)
   Genes: Mmut

25. 3-oxoacid CoA-transferase, EC 2.8.3.5
   succinyl-coa + acetoacetate ⇌ succinate + acetoacetyl-coa  (mitochondrion)
   Genes: Oxct1 or LOC100771204 or LOC100772647 or LOC113833845

Genes: Hibch, Acat1, Acadsb, Echs1, Hadha, Hadhb, Ehhadh, Hsd17b10, Hadh, Hibadh, Bcat1, Bcat2, Mccc1, Mccc2, Auh, Mlycd, Mcee, Mmut, Aldh6a1, Oxct1, LOC100771204, LOC100772647, LOC113833845, LOC100759869, Bckdhb, Bckdha, Dld, LOC100774281, Acsf3, Acsf2, Acadm, Acads, Aldh7a1, Aldh2, LOC100757658, Aldh9a1, Aldh1b1, Ivd

Subsystem: VALINE, LEUCINE, AND ISOLEUCINE METABOLISM